Unassigned in Lachnospira multipara D15d
Subsystem of AGORA2 Lachnospira multipara D15d, a genome-scale metabolic model of Lachnospira multipara D15d, version 2.01. It holds 3 reactions and 3 genes.
Reactions are grouped by the subsystem they have in other AGORA2 strains.

1. Oxaloacetate Decarboxylase, EC 1.1.1.38, 1.1.1.40, 4.1.1.-, 4.1.1.3
   proton + Oxaloacetate → Carbon dioxide + Pyruvate  (cytoplasm)
   Genes: C4S25_RS00200 or C4S25_RS00195

2. Isocitrate:NADP+ Oxidoreductase (Decarboxylating) Ec:1.1.1.42
   Isocitrate + Nicotinamide adenine dinucleotide phosphate ⇌ oxalatosuccinate(3-) + proton + Nicotinamide adenine dinucleotide phosphate - reduced  (cytoplasm)
   Genes: C4S25_RS02015

3. Oxalosuccinate:NADP+ Oxidoreductase (Decarboxylating) Ec:1.1.1.42
   oxalatosuccinate(3-) + proton → 2-Oxoglutarate + Carbon dioxide  (cytoplasm)
   Genes: C4S25_RS02015

Genes: C4S25_RS00200, C4S25_RS00195, C4S25_RS02015